SRR9274786.asm1 (Gibbons-Lab/2021_microbiome_course_data): Lipids
Organism: an organism or community that the file does not name
6 reactions and 8 genes.
The model file names no subsystems; reactions are grouped by the subsystem or pathway that their identifiers have in BiGG, VMH, KEGG or MetaCyc, so a group may be only a fragment of its pathway.

- Decanoyl CoA + Nicotinamide adenine dinucleotide <-> Trans-Dec-2-enoyl-CoA + H+ + Nicotinamide adenine dinucleotide - reduced in the cytosol. Acyl CoA dehydrogenase  decanoyl CoA (EC 1.3.99.3), encoded by k141_272_19. MetaNetX MNXR95312.
- Dodecanoyl CoA n C120CoA + Nicotinamide adenine dinucleotide <-> H+ + Nicotinamide adenine dinucleotide - reduced + Trans Dodec 2 enoyl CoA in the cytosol. Acyl CoA dehydrogenase  dodecanoyl CoA, encoded by k141_272_19. MetaNetX MNXR95314.
- (S)-3-Hydroxydodecanoyl-CoA <-> H2O + Trans Dodec 2 enoyl CoA in the cytosol. 3 hydroxyacyl CoA dehydratase  3 hydroxydodecanoyl CoA (EC 4.2.1.17, 4.2.1.74), encoded by k141_23_16. Rhea 31075, 31076; KEGG R04170; MetaNetX MNXR97890.
- Nicotinamide adenine dinucleotide + Palmitoyl-CoA (n-C16:0CoA) <-> H+ + Trans-Hexadec-2-enoyl-CoA + Nicotinamide adenine dinucleotide - reduced in the cytosol. Acyl-CoA dehydrogenase (hexadecanoyl-CoA), encoded by k141_272_19. Rhea 46072, 46073; MetaNetX MNXR95316.
- S 3 Hydroxybutyryl CoA <-> Crotonoyl-CoA + H2O in the cytosol. 3 hydroxyacyl CoA dehydratase  3 hydroxybutanoyl CoA (EC 4.2.1.150, 4.2.1.17, 4.2.1.55), encoded by k141_23_16. Rhea 26558, 26559; KEGG R03026; MetaNetX MNXR97883.
- Acetyl-CoA + 17 H+ + 6 Malonyl CoA + 12 Nicotinamide adenine dinucleotide phosphate - reduced -> 6 CO2 + 7 Coenzyme A + 5 H2O + 12 Nicotinamide adenine dinucleotide phosphate + Tetradecanoate (n-C14:0) in the cytosol. B-ketoacyl synthetase (n-C14:0) (EC 2.3.1.41), encoded by (k141_145_2 and k141_234_6 and k141_68_25 and k141_85_134) or (k141_120_12 and k141_145_2 and k141_286_24 and k141_68_25 and k141_85_134). MetaNetX MNXR100917.